Pyrimidine metabolism in an organism that the file does not name (part 1 of 2)
Subsystem of ecMouseGEM (ecModels, model), a genome-scale metabolic model of an organism that the file does not name. It holds 388 reactions and 74 genes.

1. MA-R08637
   cytosine + H2O -> NH3 + uracil  (cytosol)

2. MA-R04343, EC 2.4.2.9
   PRPP + uracil -> PPi + UMP  (cytosol)
   Genes: Uprt

3. (arm)
   H2O + UMP -> pmet_MA-R03970  (cytosol)
   Genes: Nt5c or Nt5c1a or Nt5c1b or Nt5c2 or Nt5c3 or Nt5c3b or Nt5e or Nt5m

4. (No1)
   0.00023148 prot_Q9JM14 + pmet_MA-R03970 -> Pi + uridine  (cytosol)
   Genes: Nt5c

5. (arm)
   ITP + uridine -> pmet_MA-R03969  (cytosol)
   Genes: Uck1 or Uck2

6. (No1)
   8.6806e-05 prot_P52623 + pmet_MA-R03969 -> H+ + IDP + UMP  (cytosol)
   Genes: Uck1

7. (reversible) (No1)
   ATP + UMP + 3.1584e-07 prot_Q9DBP5 -> ADP + UDP  (cytosol)
   Genes: Cmpk1

8. (No2)
   8.6806e-05 prot_Q99PM9 + pmet_MA-R03969 -> H+ + IDP + UMP  (cytosol)
   Genes: Uck2

9. (arm)
   Pi + uridine -> pmet_MA-R04579  (cytosol)
   Genes: Upp1 or Upp2

10. (No1)
   pmet_MA-R04579 + 5.8727e-06 prot_P52624 -> ribose-1-phosphate + uracil  (cytosol)
   Genes: Upp1

11. (reversible) (arm)
   ribose-1-phosphate + uracil -> pmet_MA-R04579_REV  (cytosol)
   Genes: Upp1 or Upp2

12. (reversible) (No1)
   5.8727e-06 prot_P52624 + pmet_MA-R04579_REV -> Pi + uridine  (cytosol)
   Genes: Upp1

13. (arm)
   ATP + uridine -> pmet_MA-R05299  (cytosol)
   Genes: Uck1 or Uck2 or Uckl1

14. (No1)
   8.6806e-05 prot_P52623 + pmet_MA-R05299 -> ADP + H+ + UMP  (cytosol)
   Genes: Uck1

15. (No2)
   8.6806e-05 prot_Q99PM9 + pmet_MA-R05299 -> ADP + H+ + UMP  (cytosol)
   Genes: Uck2

16. (No3)
   8.6806e-05 prot_Q91YL3 + pmet_MA-R05299 -> ADP + H+ + UMP  (cytosol)
   Genes: Uckl1

17. (arm)
   dUTP + uridine -> pmet_MA-R05352  (cytosol)
   Genes: Uck1 or Uck2 or Uckl1

18. (No1)
   8.6806e-05 prot_P52623 + pmet_MA-R05352 -> dUDP + H+ + UMP  (cytosol)
   Genes: Uck1

19. (reversible) (arm)
   ATP + dUDP -> pmet_MA-R04673_REV  (cytosol)
   Genes: Nme1 or Nme2 or Nme3 or Nme4 or Nme5 or Nme6 or Nme7

20. (reversible) (No1)
   3.1584e-07 prot_P15532 + pmet_MA-R04673_REV -> ADP + dUTP  (cytosol)
   Genes: Nme1

21. DUTP Diphosphatase
   dUTP + H2O -> dUMP + H+ + PPi  (cytosol)

22. (arm)
   dUMP + H2O -> pmet_MA-R04642  (cytosol)
   Genes: Nt5c or Nt5m

23. (No1)
   0.00023148 prot_Q9JM14 + pmet_MA-R04642 -> deoxyuridine + Pi  (cytosol)
   Genes: Nt5c

24. (No1)
   deoxyuridine + dGTP + 9.8503e-07 prot_P04184 -> dGDP + dUMP + H+  (cytosol)
   Genes: Tk1

25. (No1)
   5,10-methylene-THF + dUMP + 5.787e-06 prot_P07607 -> dihydrofolate + dTMP  (cytosol)
   Genes: Tyms

26. (reversible) (No1)
   dihydrofolate + dTMP + 5.787e-06 prot_P07607 -> 5,10-methylene-THF + dUMP  (cytosol)
   Genes: Tyms

27. (arm)
   dTMP + H2O -> pmet_MA-R04056  (cytosol)
   Genes: Acpp or Nt5c or Nt5c1a or Nt5c1b or Nt5c2 or Nt5c3 or Nt5c3b or Nt5e or Nt5m or Rbak

28. (No1)
   0.00023148 prot_Q8CE08 + pmet_MA-R04056 -> Pi + thymidine  (cytosol)
   Genes: Acpp

29. (reversible) (arm)
   Pi + thymidine -> pmet_MA-R04485_REV  (cytosol)
   Genes: Pnp or Tymp

30. (reversible) (No1)
   5.8727e-06 prot_P23492 + pmet_MA-R04485_REV -> 2-deoxy-D-ribose-1-phosphate + thymine  (cytosol)
   Genes: Pnp

31. MA-R08072
   2-deoxy-D-ribose-1-phosphate + H2O -> deoxyribose + Pi  (cytosol)

32. (arm)
   2-deoxy-D-ribose-1-phosphate + thymine -> pmet_MA-R04485  (cytosol)
   Genes: Pnp or Tymp

33. (No1)
   5.8727e-06 prot_P23492 + pmet_MA-R04485 -> Pi + thymidine  (cytosol)
   Genes: Pnp

34. (No2)
   3.3875e-05 prot_Q99N42 + pmet_MA-R04485 -> Pi + thymidine  (cytosol)
   Genes: Tymp

35. (No1)
   H+ + NADH + thymine + 0.00017361 prot_Q8CHR6 -> dihydrothymine + NAD+  (cytosol)
   Genes: Dpyd

36. (No1)
   dihydrothymine + H2O + 6.1728e-07 prot_Q9EQF5 -> 3-ureidoisobutyrate + H+  (cytosol)
   Genes: Dpys

37. (No1)
   3-ureidoisobutyrate + H+ + H2O + 0.00046296 prot_Q8VC97 -> CO2 + D-3-amino-isobutanoate + NH3  (cytosol)
   Genes: Upb1

38. Beta-Ureidopropionase (D-3-Amino-Isobutanoate Forming) (No1)
   3-ureidoisobutyrate + 2 H+ + H2O + 0.00046296 prot_Q8VC97 -> CO2 + D-3-amino-isobutanoate + NH4+  (cytosol)
   Genes: Upb1

39. (No1)
   H+ + NADPH + thymine + 0.00017361 prot_Q8CHR6 -> dihydrothymine + NADP+  (cytosol)
   Genes: Dpyd

40. (reversible) (No2)
   3.3875e-05 prot_Q99N42 + pmet_MA-R04485_REV -> 2-deoxy-D-ribose-1-phosphate + thymine  (cytosol)
   Genes: Tymp

41. (No2)
   0.00023148 prot_Q9JM14 + pmet_MA-R04056 -> Pi + thymidine  (cytosol)
   Genes: Nt5c

42. (No3)
   0.00023148 prot_A3KFX0 + pmet_MA-R04056 -> Pi + thymidine  (cytosol)
   Genes: Nt5c1a

43. (No4)
   0.00023148 prot_Q91YE9 + pmet_MA-R04056 -> Pi + thymidine  (cytosol)
   Genes: Nt5c1b

44. (No5)
   0.00023148 prot_Q3V1L4 + pmet_MA-R04056 -> Pi + thymidine  (cytosol)
   Genes: Nt5c2

45. (No6)
   0.00023148 prot_Q9D020 + pmet_MA-R04056 -> Pi + thymidine  (cytosol)
   Genes: Nt5c3

46. (No7)
   0.00023148 prot_Q3UFY7 + pmet_MA-R04056 -> Pi + thymidine  (cytosol)
   Genes: Nt5c3b

47. (No8)
   0.00023148 prot_Q61503 + pmet_MA-R04056 -> Pi + thymidine  (cytosol)
   Genes: Nt5e

48. (No9)
   0.00023148 prot_Q8VCE6 + pmet_MA-R04056 -> Pi + thymidine  (cytosol)
   Genes: Nt5m

49. (No10)
   0.00023148 prot_Q8BQC8 + pmet_MA-R04056 -> Pi + thymidine  (cytosol)
   Genes: Rbak

50. (reversible) (No1)
   ATP + dTMP + 9.2593e-05 prot_P97930 -> ADP + dTDP  (cytosol)
   Genes: Dtymk

51. (No1)
   ADP + dTDP + 5.787e-05 prot_P97930 -> ATP + dTMP  (cytosol)
   Genes: Dtymk

52. (arm)
   dTDP + H+ + PEP -> pmet_MA-R06627  (cytosol)
   Genes: Pklr or Pkm

53. (No1)
   2.3501e-07 prot_P53657 + pmet_MA-R06627 -> dTTP + pyruvate  (cytosol)
   Genes: Pklr

54. (arm)
   dADP + dTTP -> pmet_MA-R06614  (cytosol)
   Genes: Nme1 or Nme2 or Nme3 or Nme4 or Nme5 or Nme6 or Nme7

55. (No1)
   3.1584e-07 prot_P15532 + pmet_MA-R06614 -> dATP + dTDP  (cytosol)
   Genes: Nme1

56. (reversible) (arm)
   dATP + dTDP -> pmet_MA-R06614_REV  (cytosol)
   Genes: Nme1 or Nme2 or Nme3 or Nme4 or Nme5 or Nme6 or Nme7

57. (reversible) (No1)
   3.1584e-07 prot_P15532 + pmet_MA-R06614_REV -> dADP + dTTP  (cytosol)
   Genes: Nme1

58. (arm)
   ADP + dTTP -> pmet_MA-R04635  (cytosol)
   Genes: Nme1 or Nme2 or Nme3 or Nme4 or Nme5 or Nme6 or Nme7

59. (No1)
   3.5476e-07 prot_P15532 + pmet_MA-R04635 -> ATP + dTDP  (cytosol)
   Genes: Nme1

60. (reversible) (arm)
   ATP + dTDP -> pmet_MA-R04635_REV  (cytosol)
   Genes: Nme1 or Nme2 or Nme3 or Nme4 or Nme5 or Nme6 or Nme7

61. (reversible) (No1)
   3.1584e-07 prot_P15532 + pmet_MA-R04635_REV -> ADP + dTTP  (cytosol)
   Genes: Nme1

62. (reversible) (arm)
   dTTP + pyruvate -> pmet_MA-R06627_REV  (cytosol)
   Genes: Pklr or Pkm

63. (reversible) (No1)
   2.3501e-07 prot_P53657 + pmet_MA-R06627_REV -> dTDP + H+ + PEP  (cytosol)
   Genes: Pklr

64. (arm)
   H+ + PEP + UDP -> pmet_MA-R04210  (cytosol)
   Genes: Pklr or Pkm

65. (No1)
   2.3501e-07 prot_P53657 + pmet_MA-R04210 -> pyruvate + UTP  (cytosol)
   Genes: Pklr

66. (arm)
   ADP + UTP -> pmet_MA-R04006  (cytosol)
   Genes: Nme1 or Nme2 or Nme3 or Nme4 or Nme5 or Nme6 or Nme7

67. (No1)
   3.5476e-07 prot_P15532 + pmet_MA-R04006 -> ATP + UDP  (cytosol)
   Genes: Nme1

68. (No2)
   1.055e-07 prot_Q01768 + pmet_MA-R04006 -> ATP + UDP  (cytosol)
   Genes: Nme2

69. (No3)
   3.5476e-07 prot_Q9WV85 + pmet_MA-R04006 -> ATP + UDP  (cytosol)
   Genes: Nme3

70. (No4)
   3.5476e-07 prot_Q9WV84 + pmet_MA-R04006 -> ATP + UDP  (cytosol)
   Genes: Nme4

71. (No5)
   1.055e-07 prot_Q99MH5 + pmet_MA-R04006 -> ATP + UDP  (cytosol)
   Genes: Nme5

72. (No6)
   3.5476e-07 prot_O88425 + pmet_MA-R04006 -> ATP + UDP  (cytosol)
   Genes: Nme6

73. (No7)
   3.5476e-07 prot_Q9QXL8 + pmet_MA-R04006 -> ATP + UDP  (cytosol)
   Genes: Nme7

74. (arm)
   ATP + NH3 + UTP -> pmet_MA-R04032  (cytosol)
   Genes: Ctps or Ctps2

75. (No1)
   pmet_MA-R04032 + 4.8478e-05 prot_P70698 -> ADP + CTP + H+ + Pi  (cytosol)
   Genes: Ctps

76. (arm)
   ADP + CTP -> pmet_MA-R04028  (cytosol)
   Genes: Nme1 or Nme2 or Nme3 or Nme4 or Nme5 or Nme6 or Nme7

77. (No1)
   3.5476e-07 prot_P15532 + pmet_MA-R04028 -> ATP + CDP  (cytosol)
   Genes: Nme1

78. (reversible) (arm)
   ATP + CDP -> pmet_MA-R04028_REV  (cytosol)
   Genes: Nme1 or Nme2 or Nme3 or Nme4 or Nme5 or Nme6 or Nme7

79. (reversible) (No1)
   3.1584e-07 prot_P15532 + pmet_MA-R04028_REV -> ADP + CTP  (cytosol)
   Genes: Nme1

80. (reversible) (No2)
   3.1584e-07 prot_Q01768 + pmet_MA-R04028_REV -> ADP + CTP  (cytosol)
   Genes: Nme2

81. (reversible) (No3)
   3.1584e-07 prot_Q9WV85 + pmet_MA-R04028_REV -> ADP + CTP  (cytosol)
   Genes: Nme3

82. (reversible) (No4)
   3.1584e-07 prot_Q9WV84 + pmet_MA-R04028_REV -> ADP + CTP  (cytosol)
   Genes: Nme4

83. (reversible) (No5)
   3.1584e-07 prot_Q99MH5 + pmet_MA-R04028_REV -> ADP + CTP  (cytosol)
   Genes: Nme5

84. (reversible) (No6)
   3.1584e-07 prot_O88425 + pmet_MA-R04028_REV -> ADP + CTP  (cytosol)
   Genes: Nme6

85. (reversible) (No7)
   3.1584e-07 prot_Q9QXL8 + pmet_MA-R04028_REV -> ADP + CTP  (cytosol)
   Genes: Nme7

86. (No2)
   3.5476e-07 prot_Q01768 + pmet_MA-R04028 -> ATP + CDP  (cytosol)
   Genes: Nme2

87. (No3)
   3.5476e-07 prot_Q9WV85 + pmet_MA-R04028 -> ATP + CDP  (cytosol)
   Genes: Nme3

88. (No4)
   3.5476e-07 prot_Q9WV84 + pmet_MA-R04028 -> ATP + CDP  (cytosol)
   Genes: Nme4

89. (No5)
   3.5476e-07 prot_Q99MH5 + pmet_MA-R04028 -> ATP + CDP  (cytosol)
   Genes: Nme5

90. (No6)
   3.5476e-07 prot_O88425 + pmet_MA-R04028 -> ATP + CDP  (cytosol)
   Genes: Nme6

91. (No7)
   3.5476e-07 prot_Q9QXL8 + pmet_MA-R04028 -> ATP + CDP  (cytosol)
   Genes: Nme7

92. (No2)
   pmet_MA-R04032 + 4.8478e-05 prot_P70303 -> ADP + CTP + H+ + Pi  (cytosol)
   Genes: Ctps2

93. (arm)
   ATP + glutamine + H2O + UTP -> pmet_MA-R04194  (cytosol)
   Genes: Ctps or Ctps2

94. (No1)
   5.0505e-05 prot_P70698 + pmet_MA-R04194 -> ADP + CTP + glutamate + 2 H+ + Pi  (cytosol)
   Genes: Ctps

95. (No2)
   5.0505e-05 prot_P70303 + pmet_MA-R04194 -> ADP + CTP + glutamate + 2 H+ + Pi  (cytosol)
   Genes: Ctps2

96. (No2)
   2.3501e-07 prot_P52480 + pmet_MA-R04210 -> pyruvate + UTP  (cytosol)
   Genes: Pkm

97. (reversible) (No2)
   2.3501e-07 prot_P52480 + pmet_MA-R06627_REV -> dTDP + H+ + PEP  (cytosol)
   Genes: Pkm

98. (reversible) (No2)
   3.1584e-07 prot_Q01768 + pmet_MA-R04635_REV -> ADP + dTTP  (cytosol)
   Genes: Nme2

99. (reversible) (No3)
   3.1584e-07 prot_Q9WV85 + pmet_MA-R04635_REV -> ADP + dTTP  (cytosol)
   Genes: Nme3

100. (reversible) (No4)
   3.1584e-07 prot_Q9WV84 + pmet_MA-R04635_REV -> ADP + dTTP  (cytosol)
   Genes: Nme4

101. (reversible) (No5)
   3.1584e-07 prot_Q99MH5 + pmet_MA-R04635_REV -> ADP + dTTP  (cytosol)
   Genes: Nme5

102. (reversible) (No6)
   3.1584e-07 prot_O88425 + pmet_MA-R04635_REV -> ADP + dTTP  (cytosol)
   Genes: Nme6

103. (reversible) (No7)
   3.1584e-07 prot_Q9QXL8 + pmet_MA-R04635_REV -> ADP + dTTP  (cytosol)
   Genes: Nme7

104. (No2)
   1.055e-07 prot_Q01768 + pmet_MA-R04635 -> ATP + dTDP  (cytosol)
   Genes: Nme2

105. (No3)
   3.5476e-07 prot_Q9WV85 + pmet_MA-R04635 -> ATP + dTDP  (cytosol)
   Genes: Nme3

106. (No4)
   3.5476e-07 prot_Q9WV84 + pmet_MA-R04635 -> ATP + dTDP  (cytosol)
   Genes: Nme4

107. (No5)
   1.055e-07 prot_Q99MH5 + pmet_MA-R04635 -> ATP + dTDP  (cytosol)
   Genes: Nme5

108. (No6)
   3.5476e-07 prot_O88425 + pmet_MA-R04635 -> ATP + dTDP  (cytosol)
   Genes: Nme6

109. (No7)
   3.5476e-07 prot_Q9QXL8 + pmet_MA-R04635 -> ATP + dTDP  (cytosol)
   Genes: Nme7

110. (reversible) (No2)
   3.1584e-07 prot_Q01768 + pmet_MA-R06614_REV -> dADP + dTTP  (cytosol)
   Genes: Nme2

111. (reversible) (No3)
   3.1584e-07 prot_Q9WV85 + pmet_MA-R06614_REV -> dADP + dTTP  (cytosol)
   Genes: Nme3

112. (reversible) (No4)
   3.1584e-07 prot_Q9WV84 + pmet_MA-R06614_REV -> dADP + dTTP  (cytosol)
   Genes: Nme4

113. (reversible) (No5)
   3.1584e-07 prot_Q99MH5 + pmet_MA-R06614_REV -> dADP + dTTP  (cytosol)
   Genes: Nme5

114. (reversible) (No6)
   3.1584e-07 prot_O88425 + pmet_MA-R06614_REV -> dADP + dTTP  (cytosol)
   Genes: Nme6

115. (reversible) (No7)
   3.1584e-07 prot_Q9QXL8 + pmet_MA-R06614_REV -> dADP + dTTP  (cytosol)
   Genes: Nme7

116. (No2)
   3.1584e-07 prot_Q01768 + pmet_MA-R06614 -> dATP + dTDP  (cytosol)
   Genes: Nme2

117. (No3)
   3.1584e-07 prot_Q9WV85 + pmet_MA-R06614 -> dATP + dTDP  (cytosol)
   Genes: Nme3

118. (No4)
   3.1584e-07 prot_Q9WV84 + pmet_MA-R06614 -> dATP + dTDP  (cytosol)
   Genes: Nme4

119. (No5)
   3.1584e-07 prot_Q99MH5 + pmet_MA-R06614 -> dATP + dTDP  (cytosol)
   Genes: Nme5

120. (No6)
   3.1584e-07 prot_O88425 + pmet_MA-R06614 -> dATP + dTDP  (cytosol)
   Genes: Nme6

121. (No7)
   3.1584e-07 prot_Q9QXL8 + pmet_MA-R06614 -> dATP + dTDP  (cytosol)
   Genes: Nme7

122. (No2)
   2.3501e-07 prot_P52480 + pmet_MA-R06627 -> dTTP + pyruvate  (cytosol)
   Genes: Pkm

123. (No2)
   0.00023148 prot_Q8VCE6 + pmet_MA-R04642 -> deoxyuridine + Pi  (cytosol)
   Genes: Nt5m

124. (arm)
   ADP + dUTP -> pmet_MA-R04673  (cytosol)
   Genes: Nme1 or Nme2 or Nme3 or Nme4 or Nme5 or Nme6 or Nme7

125. (No1)
   3.5476e-07 prot_P15532 + pmet_MA-R04673 -> ATP + dUDP  (cytosol)
   Genes: Nme1

126. (No2)
   1.055e-07 prot_Q01768 + pmet_MA-R04673 -> ATP + dUDP  (cytosol)
   Genes: Nme2

127. (No3)
   3.5476e-07 prot_Q9WV85 + pmet_MA-R04673 -> ATP + dUDP  (cytosol)
   Genes: Nme3

128. (No4)
   3.5476e-07 prot_Q9WV84 + pmet_MA-R04673 -> ATP + dUDP  (cytosol)
   Genes: Nme4

129. (No5)
   1.055e-07 prot_Q99MH5 + pmet_MA-R04673 -> ATP + dUDP  (cytosol)
   Genes: Nme5

130. (No6)
   3.5476e-07 prot_O88425 + pmet_MA-R04673 -> ATP + dUDP  (cytosol)
   Genes: Nme6

131. (No7)
   3.5476e-07 prot_Q9QXL8 + pmet_MA-R04673 -> ATP + dUDP  (cytosol)
   Genes: Nme7

132. (arm)
   cytidine + dUTP -> pmet_MA-R04676  (cytosol)
   Genes: Uck1 or Uck2 or Uckl1

133. (No1)
   8.6806e-05 prot_P52623 + pmet_MA-R04676 -> CMP + dUDP + H+  (cytosol)
   Genes: Uck1

134. (No2)
   8.6806e-05 prot_Q99PM9 + pmet_MA-R04676 -> CMP + dUDP + H+  (cytosol)
   Genes: Uck2

135. (No3)
   8.6806e-05 prot_Q91YL3 + pmet_MA-R04676 -> CMP + dUDP + H+  (cytosol)
   Genes: Uckl1

136. (reversible) (No2)
   3.1584e-07 prot_Q01768 + pmet_MA-R04673_REV -> ADP + dUTP  (cytosol)
   Genes: Nme2

137. (reversible) (No3)
   3.1584e-07 prot_Q9WV85 + pmet_MA-R04673_REV -> ADP + dUTP  (cytosol)
   Genes: Nme3

138. (reversible) (No4)
   3.1584e-07 prot_Q9WV84 + pmet_MA-R04673_REV -> ADP + dUTP  (cytosol)
   Genes: Nme4

139. (reversible) (No5)
   3.1584e-07 prot_Q99MH5 + pmet_MA-R04673_REV -> ADP + dUTP  (cytosol)
   Genes: Nme5

140. (reversible) (No6)
   3.1584e-07 prot_O88425 + pmet_MA-R04673_REV -> ADP + dUTP  (cytosol)
   Genes: Nme6

141. (reversible) (No7)
   3.1584e-07 prot_Q9QXL8 + pmet_MA-R04673_REV -> ADP + dUTP  (cytosol)
   Genes: Nme7

142. (No2)
   8.6806e-05 prot_Q99PM9 + pmet_MA-R05352 -> dUDP + H+ + UMP  (cytosol)
   Genes: Uck2

143. (No3)
   8.6806e-05 prot_Q91YL3 + pmet_MA-R05352 -> dUDP + H+ + UMP  (cytosol)
   Genes: Uckl1

144. (reversible) (No2)
   5.8727e-06 prot_Q8CGR7 + pmet_MA-R04579_REV -> Pi + uridine  (cytosol)
   Genes: Upp2

145. (reversible) (No1)
   H+ + NADPH + uracil + 0.00017361 prot_Q8CHR6 -> 5,6-Dihydrouracil + NADP+  (cytosol)
   Genes: Dpyd

146. (No1)
   5,6-Dihydrouracil + NADP+ + 0.00017361 prot_Q8CHR6 -> H+ + NADPH + uracil  (cytosol)
   Genes: Dpyd

147. (reversible) (No1)
   ribose-5-phosphate + uracil + 9.8155e-07 prot_Q9CWX4 -> H2O + pseudouridine-5-phosphate  (cytosol)
   Genes: Rpusd4

148. (No1)
   H2O + pseudouridine-5-phosphate + 9.8155e-07 prot_Q9CWX4 -> ribose-5-phosphate + uracil  (cytosol)
   Genes: Rpusd4

149. (arm)
   5,6-Dihydrouracil + H2O -> pmet_MA-R04346  (cytosol)
   Genes: Dpys or Dpysl2 or Dpysl3

150. (No1)
   pmet_MA-R04346 + 6.1728e-07 prot_Q9EQF5 -> 3-ureidopropionate + H+  (cytosol)
   Genes: Dpys

151. (No2)
   pmet_MA-R04346 + 6.1728e-07 prot_O08553 -> 3-ureidopropionate + H+  (cytosol)
   Genes: Dpysl2

152. (No3)
   pmet_MA-R04346 + 6.1728e-07 prot_Q62188 -> 3-ureidopropionate + H+  (cytosol)
   Genes: Dpysl3

153. (No2)
   pmet_MA-R04579 + 5.8727e-06 prot_Q8CGR7 -> ribose-1-phosphate + uracil  (cytosol)
   Genes: Upp2

154. (No2)
   0.00023148 prot_A3KFX0 + pmet_MA-R03970 -> Pi + uridine  (cytosol)
   Genes: Nt5c1a

155. (No3)
   0.00023148 prot_Q91YE9 + pmet_MA-R03970 -> Pi + uridine  (cytosol)
   Genes: Nt5c1b

156. (No4)
   0.00023148 prot_Q3V1L4 + pmet_MA-R03970 -> Pi + uridine  (cytosol)
   Genes: Nt5c2

157. (No5)
   0.00023148 prot_Q9D020 + pmet_MA-R03970 -> Pi + uridine  (cytosol)
   Genes: Nt5c3

158. (No6)
   0.00023148 prot_Q3UFY7 + pmet_MA-R03970 -> Pi + uridine  (cytosol)
   Genes: Nt5c3b

159. (No7)
   0.00023148 prot_Q61503 + pmet_MA-R03970 -> Pi + uridine  (cytosol)
   Genes: Nt5e

160. (No8)
   0.00023148 prot_Q8VCE6 + pmet_MA-R03970 -> Pi + uridine  (cytosol)
   Genes: Nt5m

161. (arm)
   ATP + dUDP -> pmet_MA-R04675  (mitochondria)
   Genes: Nme1 or Nme2 or Nme3 or Nme4 or Nme5 or Nme6 or Nme7

162. (No1)
   3.1584e-07 prot_P15532 [cytosol] + pmet_MA-R04675 [mitochondria] -> ADP [mitochondria] + dUTP [mitochondria]
   Genes: Nme1

163. Ribonucleoside-Diphosphate Reductase (reversible), EC 1.17.4.1
   dUTP + H2O + oxidized thioredoxin -> thioredoxin + UTP  (mitochondria)

164. Ribonucleoside-Diphosphate Reductase, EC 1.17.4.1
   thioredoxin + UTP -> dUTP + H2O + oxidized thioredoxin  (mitochondria)

165. (arm)
   dUTP + H2O -> pmet_MA-R04643  (mitochondria)
   Genes: Dut or Itpa

166. (No1)
   pmet_MA-R04643 [mitochondria] + 3.0292e-05 prot_P87630 [cytosol] -> dUMP [mitochondria] + H+ [mitochondria] + PPi [mitochondria]
   Genes: Dut

167. (No2)
   0.0003655 prot_Q9D892 [cytosol] + pmet_MA-R04643 [mitochondria] -> dUMP [mitochondria] + H+ [mitochondria] + PPi [mitochondria]
   Genes: Itpa

168. (arm)
   dUTP + H2O + oxidized thioredoxin -> pmet_MA-R06621  (mitochondria)
   Genes: (Rrm1 and Rrm2 and Rrm2b and Txn1) or (Rrm1 and Rrm2 and Rrm2b and Txn2)

169. (No1)
   0.00095785 prot_P07742 [cytosol] + 0.00095785 prot_P10639 [cytosol] + 0.00095785 prot_P11157 [cytosol] + 0.00095785 prot_Q6PEE3 [cytosol] + pmet_MA-R06621 [mitochondria] -> thioredoxin [mitochondria] + UTP [mitochondria]
   Genes: Rrm1 and Rrm2 and Rrm2b and Txn1

170. (reversible) (arm)
   thioredoxin + UTP -> pmet_MA-R06621_REV  (mitochondria)
   Genes: (Rrm1 and Rrm2 and Rrm2b and Txn1) or (Rrm1 and Rrm2 and Rrm2b and Txn2)

171. (reversible) (No1)
   0.00095785 prot_P07742 [cytosol] + 0.00095785 prot_P10639 [cytosol] + 0.00095785 prot_P11157 [cytosol] + 0.00095785 prot_Q6PEE3 [cytosol] + pmet_MA-R06621_REV [mitochondria] -> dUTP [mitochondria] + H2O [mitochondria] + oxidized thioredoxin [mitochondria]
   Genes: Rrm1 and Rrm2 and Rrm2b and Txn1

172. (reversible) (No2)
   0.00095785 prot_P07742 [cytosol] + 0.00095785 prot_P11157 [cytosol] + 0.00095785 prot_Q6PEE3 [cytosol] + 0.00095785 prot_P97493 [cytosol] + pmet_MA-R06621_REV [mitochondria] -> dUTP [mitochondria] + H2O [mitochondria] + oxidized thioredoxin [mitochondria]
   Genes: Rrm1 and Rrm2 and Rrm2b and Txn2

173. (No2)
   0.00095785 prot_P07742 [cytosol] + 0.00095785 prot_P11157 [cytosol] + 0.00095785 prot_Q6PEE3 [cytosol] + 0.00095785 prot_P97493 [cytosol] + pmet_MA-R06621 [mitochondria] -> thioredoxin [mitochondria] + UTP [mitochondria]
   Genes: Rrm1 and Rrm2 and Rrm2b and Txn2

174. (No2)
   3.1584e-07 prot_Q01768 [cytosol] + pmet_MA-R04675 [mitochondria] -> ADP [mitochondria] + dUTP [mitochondria]
   Genes: Nme2

175. (No3)
   3.1584e-07 prot_Q9WV85 [cytosol] + pmet_MA-R04675 [mitochondria] -> ADP [mitochondria] + dUTP [mitochondria]
   Genes: Nme3

176. (No4)
   3.1584e-07 prot_Q9WV84 [cytosol] + pmet_MA-R04675 [mitochondria] -> ADP [mitochondria] + dUTP [mitochondria]
   Genes: Nme4

177. (No5)
   3.1584e-07 prot_Q99MH5 [cytosol] + pmet_MA-R04675 [mitochondria] -> ADP [mitochondria] + dUTP [mitochondria]
   Genes: Nme5

178. (No6)
   3.1584e-07 prot_O88425 [cytosol] + pmet_MA-R04675 [mitochondria] -> ADP [mitochondria] + dUTP [mitochondria]
   Genes: Nme6

179. (No7)
   3.1584e-07 prot_Q9QXL8 [cytosol] + pmet_MA-R04675 [mitochondria] -> ADP [mitochondria] + dUTP [mitochondria]
   Genes: Nme7

180. (arm)
   H+ + NADPH + oxidized thioredoxin -> pmet_MA-R03931  (cytosol)
   Genes: Txnrd1 or Txnrd2 or Txnrd3

181. (No1)
   pmet_MA-R03931 + 5.7368e-06 prot_Q9JMH6 -> NADP+ + thioredoxin  (cytosol)
   Genes: Txnrd1

182. (No2)
   pmet_MA-R03931 + 5.7368e-06 prot_Q9JLT4 -> NADP+ + thioredoxin  (cytosol)
   Genes: Txnrd2

183. (No3)
   pmet_MA-R03931 + 5.7368e-06 prot_Q99MD6 -> NADP+ + thioredoxin  (cytosol)
   Genes: Txnrd3

184. (No1)
   ADP + UDP + 1.4775e-06 prot_Q9DBP5 -> ATP + UMP  (cytosol)
   Genes: Cmpk1

185. (No1)
   2 ATP + glutamine + H2O + HCO3- + 0.0001634 prot_B2RQC6 -> 2 ADP + carbamoyl-phosphate + glutamate + 2 H+ + Pi  (cytosol)
   Genes: Cad

186. (reversible) (No1)
   aspartate + carbamoyl-phosphate + 6.1728e-07 prot_B2RQC6 -> H+ + N-carbamoyl-L-aspartate + Pi  (cytosol)
   Genes: Cad

187. (No1)
   H+ + N-carbamoyl-L-aspartate + Pi + 6.1728e-07 prot_B2RQC6 -> aspartate + carbamoyl-phosphate  (cytosol)
   Genes: Cad

188. (reversible) (No1)
   H+ + N-carbamoyl-L-aspartate + 6.1728e-07 prot_B2RQC6 -> (S)-dihydroorotate + H2O  (cytosol)
   Genes: Cad

189. (No1)
   (S)-dihydroorotate + H2O + 6.1728e-07 prot_B2RQC6 -> H+ + N-carbamoyl-L-aspartate  (cytosol)
   Genes: Cad

190. (No1)
   (S)-dihydroorotate [cytosol] + ubiquinone [mitochondria] + 3.9124e-06 prot_O35435 [cytosol] -> orotate [cytosol] + ubiquinol [mitochondria]
   Genes: Dhodh

191. (reversible) (No1)
   orotate + PRPP + 3.4294e-05 prot_P13439 -> orotidine-5-phosphate + PPi  (cytosol)
   Genes: Umps

192. (No1)
   H+ + orotidine-5-phosphate + 3.4294e-05 prot_P13439 -> CO2 + UMP  (cytosol)
   Genes: Umps

193. (No1)
   orotidine-5-phosphate + PPi + 3.4294e-05 prot_P13439 -> orotate + PRPP  (cytosol)
   Genes: Umps

194. (reversible) (No1)
   orotate [cytosol] + ubiquinol [mitochondria] + 3.9124e-06 prot_O35435 [cytosol] -> (S)-dihydroorotate [cytosol] + ubiquinone [mitochondria]
   Genes: Dhodh

195. (arm)
   H2O + UDP -> pmet_MA-R04059  (endoplasmic reticulum)
   Genes: Cant1 or Entpd1 or Entpd2 or Entpd3 or Entpd4b or Entpd5 or Entpd6 or Entpd8

196. (No1)
   3.4336e-06 prot_Q8VCF1 [cytosol] + pmet_MA-R04059 [endoplasmic reticulum] -> H+ [endoplasmic reticulum] + Pi [endoplasmic reticulum] + UMP [endoplasmic reticulum]
   Genes: Cant1

197. (No2)
   3.4336e-06 prot_P55772 [cytosol] + pmet_MA-R04059 [endoplasmic reticulum] -> H+ [endoplasmic reticulum] + Pi [endoplasmic reticulum] + UMP [endoplasmic reticulum]
   Genes: Entpd1

198. (No3)
   3.4336e-06 prot_O55026 [cytosol] + pmet_MA-R04059 [endoplasmic reticulum] -> H+ [endoplasmic reticulum] + Pi [endoplasmic reticulum] + UMP [endoplasmic reticulum]
   Genes: Entpd2

199. (No4)
   3.4336e-06 prot_Q9WUZ9 [cytosol] + pmet_MA-R04059 [endoplasmic reticulum] -> H+ [endoplasmic reticulum] + Pi [endoplasmic reticulum] + UMP [endoplasmic reticulum]

200. (No5)
   3.4336e-06 prot_Q3U0P5 [cytosol] + pmet_MA-R04059 [endoplasmic reticulum] -> H+ [endoplasmic reticulum] + Pi [endoplasmic reticulum] + UMP [endoplasmic reticulum]
   Genes: Entpd5

201. (No6)
   3.4336e-06 prot_Q8K0L2 [cytosol] + pmet_MA-R04059 [endoplasmic reticulum] -> H+ [endoplasmic reticulum] + Pi [endoplasmic reticulum] + UMP [endoplasmic reticulum]
   Genes: Entpd6

202. (arm)
   H2O + UDP -> pmet_MA-R04060  (extracellular)
   Genes: Cant1 or Entpd1 or Entpd2 or Entpd3 or Entpd4b or Entpd5 or Entpd6 or Entpd8

203. (No1)
   3.4336e-06 prot_Q8VCF1 [cytosol] + pmet_MA-R04060 [extracellular] -> H+ [extracellular] + Pi [extracellular] + UMP [extracellular]
   Genes: Cant1

204. (No2)
   3.4336e-06 prot_P55772 [cytosol] + pmet_MA-R04060 [extracellular] -> H+ [extracellular] + Pi [extracellular] + UMP [extracellular]
   Genes: Entpd1

205. (No3)
   3.4336e-06 prot_O55026 [cytosol] + pmet_MA-R04060 [extracellular] -> H+ [extracellular] + Pi [extracellular] + UMP [extracellular]
   Genes: Entpd2

206. (No4)
   3.4336e-06 prot_Q9WUZ9 [cytosol] + pmet_MA-R04060 [extracellular] -> H+ [extracellular] + Pi [extracellular] + UMP [extracellular]

207. (No5)
   3.4336e-06 prot_Q3U0P5 [cytosol] + pmet_MA-R04060 [extracellular] -> H+ [extracellular] + Pi [extracellular] + UMP [extracellular]
   Genes: Entpd5

208. (No6)
   3.4336e-06 prot_Q8K0L2 [cytosol] + pmet_MA-R04060 [extracellular] -> H+ [extracellular] + Pi [extracellular] + UMP [extracellular]
   Genes: Entpd6

209. (arm)
   H2O + UDP-glucose -> pmet_MA-R04127  (cytosol)
   Genes: Enpp1 or Enpp3 or Nudt14

210. (No1)
   pmet_MA-R04127 + 2.9551e-07 prot_P06802 -> glucose-1-phosphate + 2 H+ + UMP  (cytosol)
   Genes: Enpp1

211. (No2)
   pmet_MA-R04127 + 2.9551e-07 prot_Q6DYE8 -> glucose-1-phosphate + 2 H+ + UMP  (cytosol)
   Genes: Enpp3